A KEGG organism pathway
Organism: Deinococcus grandis (Prokaryotes > Bacteria > Deinococcota > Deinococcus)
Projected from a reference pathway through KEGG orthologs, so not all of it need apply to this organism.

## Reaction sequence 1
Step 1: alpha-D-Glucose => alpha-D-Glucose 6-phosphate. ATP + alpha-D-Glucose <=> ADP + alpha-D-Glucose 6-phosphate (R01786, EC 2.7.1.2). Catalysed by glucokinase: DEGR_01280. Alternatively: Polyphosphate + alpha-D-Glucose <=> Polyphosphate + alpha-D-Glucose 6-phosphate (R02189, EC 2.7.1.63). Catalysed by polyphosphate glucokinase: DEGR_17120.
Step 2: alpha-D-Glucose 6-phosphate <=> D-Fructose 6-phosphate (R13199, EC 5.3.1.9). Catalysed by glucose-6-phosphate isomerase: pgi (DEGR_08630).
Step 3: D-Fructose 6-phosphate => D-Fructose 1,6-bisphosphate. ATP + D-Fructose 6-phosphate <=> ADP + D-Fructose 1,6-bisphosphate (R00756, EC 2.7.1.11). Catalysed by 6-phosphofructokinase 1: DEGR_20040.
Step 4: D-Fructose 1,6-bisphosphate <=> Glycerone phosphate + D-Glyceraldehyde 3-phosphate (R01068, EC 4.1.2.13). Catalysed by fructose-bisphosphate aldolase, class II: DEGR_03540.
Step 5: Glycerone phosphate <=> D-Glyceraldehyde 3-phosphate. D-Glyceraldehyde 3-phosphate <=> Glycerone phosphate (R01015, EC 5.3.1.1). Catalysed by triosephosphate isomerase (TIM): tpiA (DEGR_15600).
Step 6: D-Glyceraldehyde 3-phosphate <=> 3-Phospho-D-glyceroyl phosphate. D-Glyceraldehyde 3-phosphate + Orthophosphate + NAD+ <=> 3-Phospho-D-glyceroyl phosphate + NADH + H+ (R01061, EC 1.2.1.12). Catalysed by glyceraldehyde 3-phosphate dehydrogenase (phosphorylating): DEGR_15630.
Step 7: 3-Phospho-D-glyceroyl phosphate <=> 3-Phospho-D-glycerate. ATP + 3-Phospho-D-glycerate <=> ADP + 3-Phospho-D-glyceroyl phosphate (R01512, EC 2.7.2.3). Catalysed by phosphoglycerate kinase: pgk (DEGR_15620).
Step 8: 3-Phospho-D-glycerate <=> 2-Phospho-D-glycerate. 2-Phospho-D-glycerate <=> 3-Phospho-D-glycerate (R01518, EC 5.4.2.11, 5.4.2.12). Catalysed by 2,3-bisphosphoglycerate-dependent phosphoglycerate mutase: DEGR_08830, DEGR_14530, gpmA (DEGR_16630); 2,3-bisphosphoglycerate-independent phosphoglycerate mutase: apgM (DEGR_02330).
Step 9: 2-Phospho-D-glycerate <=> Phosphoenolpyruvate. 2-Phospho-D-glycerate <=> Phosphoenolpyruvate + H2O (R00658, EC 4.2.1.11). Catalysed by enolase 1/2/3: eno (DEGR_00030).
Step 10: Phosphoenolpyruvate => Pyruvate. ATP + Pyruvate <=> ADP + Phosphoenolpyruvate (R00200, EC 2.7.1.40). Catalysed by pyruvate kinase: DEGR_00040.

## Reaction sequence 2
Step 1: Acetyl-CoA + Oxaloacetate <=> Citrate. Citrate + CoA <=> Acetyl-CoA + H2O + Oxaloacetate (R00351, EC 2.3.3.1, 2.3.3.3, 2.3.3.5). Catalysed by citrate synthase: cisZ (DEGR_00800); 2-methylcitrate synthase: gltA (DEGR_06730); citrate (Re)-synthase: DEGR_00790.
Step 2: Citrate => Isocitrate. Citrate <=> cis-Aconitate + H2O (R01325, EC 4.2.1.3). Catalysed by aconitate hydratase A / 2-methylisocitrate dehydratase: acn (DEGR_09930). Then: Isocitrate <=> cis-Aconitate + H2O (R01900, EC 4.2.1.3). Catalysed by aconitate hydratase A / 2-methylisocitrate dehydratase: acn. Alternatively: Citrate <=> Isocitrate (R01324, EC 4.2.1.3). Catalysed by aconitate hydratase A / 2-methylisocitrate dehydratase: acn.
Step 3: Isocitrate => 2-Oxoglutarate. Isocitrate + NADP+ <=> Oxalosuccinate + NADPH + H+ (R01899, EC 1.1.1.42). Catalysed by isocitrate dehydrogenase: leuB_1 (DEGR_09890), DEGR_13710. Then: Oxalosuccinate <=> 2-Oxoglutarate + CO2 (R00268, EC 1.1.1.42). Catalysed by isocitrate dehydrogenase: leuB_1, DEGR_13710. Alternatively: Isocitrate + NADP+ <=> 2-Oxoglutarate + CO2 + NADPH + H+ (R00267, EC 1.1.1.42). Catalysed by isocitrate dehydrogenase: leuB_1, DEGR_13710.
Step 4: 2-Oxoglutarate + Enzyme N6-(lipoyl)lysine => [Dihydrolipoyllysine-residue succinyltransferase] S-succinyldihydrolipoyllysine. 2-Oxoglutarate + Thiamin diphosphate <=> 3-Carboxy-1-hydroxypropyl-ThPP + CO2 (R00621, EC 1.2.4.2). Catalysed by 2-oxoglutarate dehydrogenase E1 component: sucA (DEGR_02860). Then: 3-Carboxy-1-hydroxypropyl-ThPP + Enzyme N6-(lipoyl)lysine <=> [Dihydrolipoyllysine-residue succinyltransferase] S-succinyldihydrolipoyllysine + Thiamin diphosphate (R03316, EC 1.2.4.2). Catalysed by 2-oxoglutarate dehydrogenase E1 component: sucA. Alternatively: 2-Oxoglutarate + Enzyme N6-(lipoyl)lysine <=> [Dihydrolipoyllysine-residue succinyltransferase] S-succinyldihydrolipoyllysine + CO2 (R01700, EC 1.2.4.2). Catalysed by 2-oxoglutarate dehydrogenase E1 component: sucA.
Step 5: [Dihydrolipoyllysine-residue succinyltransferase] S-succinyldihydrolipoyllysine => Succinyl-CoA + Enzyme N6-(dihydrolipoyl)lysine. Succinyl-CoA + Enzyme N6-(dihydrolipoyl)lysine <=> CoA + [Dihydrolipoyllysine-residue succinyltransferase] S-succinyldihydrolipoyllysine (R02570, EC 2.3.1.61). Catalysed by 2-oxoglutarate dehydrogenase E2 component (dihydrolipoamide succinyltransferase): DEGR_02850.
Step 6: Enzyme N6-(dihydrolipoyl)lysine => Enzyme N6-(lipoyl)lysine. Enzyme N6-(dihydrolipoyl)lysine + NAD+ <=> Enzyme N6-(lipoyl)lysine + NADH + H+ (R07618, EC 1.8.1.4). Catalysed by dihydrolipoyl dehydrogenase: DEGR_29860, DEGR_30230.
Step 7: Succinyl-CoA <=> Succinate. ATP + Succinate + CoA <=> ADP + Orthophosphate + Succinyl-CoA (R00405, EC 6.2.1.5). Catalysed by succinyl-CoA synthetase alpha subunit: DEGR_15770; succinyl-CoA synthetase beta subunit: sucC (DEGR_15760).
Step 8: Succinate <=> Fumarate. Quinone + Succinate <=> Hydroquinone + Fumarate (R02164, EC 1.3.5.1). Catalysed by succinate dehydrogenase flavoprotein subunit: DEGR_10960; succinate dehydrogenase iron-sulfur subunit: sdhB (DEGR_10950); succinate dehydrogenase cytochrome b subunit: DEGR_10980; succinate dehydrogenase membrane anchor subunit: DEGR_10970.
Step 9: Fumarate <=> (S)-Malate. (S)-Malate <=> Fumarate + H2O (R01082, EC 4.2.1.2). Catalysed by fumarate hydratase, class II: fumC (DEGR_32010).
Step 10: (S)-Malate <=> Oxaloacetate. (S)-Malate + NAD+ <=> Oxaloacetate + NADH + H+ (R00342, EC 1.1.1.37). Catalysed by malate dehydrogenase: mdh (DEGR_05720).

## Reaction sequence 3
Step 1: D-Fructose 6-phosphate + D-Glyceraldehyde 3-phosphate <=> D-Erythrose 4-phosphate + D-Xylulose 5-phosphate (R01067, EC 2.2.1.1). Catalysed by transketolase: DEGR_31320.
Step 2: D-Erythrose 4-phosphate + D-Fructose 6-phosphate <=> Sedoheptulose 7-phosphate + D-Glyceraldehyde 3-phosphate. Sedoheptulose 7-phosphate + D-Glyceraldehyde 3-phosphate <=> D-Erythrose 4-phosphate + D-Fructose 6-phosphate (R08575, EC 2.2.1.2). Catalysed by transaldolase: tal (DEGR_32390).
Step 3: Sedoheptulose 7-phosphate + D-Glyceraldehyde 3-phosphate <=> D-Ribose 5-phosphate + D-Xylulose 5-phosphate (R01641, EC 2.2.1.1). Catalysed by transketolase: DEGR_31320.
Step 4: D-Xylulose 5-phosphate <=> D-Ribulose 5-phosphate. D-Ribulose 5-phosphate <=> D-Xylulose 5-phosphate (R01529, EC 5.1.3.1). Catalysed by ribulose-phosphate 3-epimerase: DEGR_09570.
Step 5: D-Ribulose 5-phosphate <=> D-Ribose 5-phosphate. D-Ribose 5-phosphate <=> D-Ribulose 5-phosphate (R01056, EC 5.3.1.6). Catalysed by ribose 5-phosphate isomerase A: rpiA (DEGR_17660).

## Reaction sequence 4
Step 1: Acetyl-CoA + Oxaloacetate <=> Citrate. Reaction R00351 (cisZ, gltA, DEGR_00790), as in step 1 of reaction sequence 2.
Step 2: Citrate => cis-Aconitate. Reaction R01325 (acn), as in step 2 of reaction sequence 2.
Step 3: cis-Aconitate => Isocitrate. Reaction R01900 (acn), as in step 2 of reaction sequence 2.
Step 4: Isocitrate => Glyoxylate. Isocitrate <=> Succinate + Glyoxylate (R00479, EC 4.1.3.1). Catalysed by isocitrate/methylisocitrate lyase: DEGR_13490.
Step 5: Acetyl-CoA + Glyoxylate <=> (S)-Malate. (S)-Malate + CoA <=> Acetyl-CoA + H2O + Glyoxylate (R00472, EC 2.3.3.9). Catalysed by malate synthase: DEGR_33780, DEGR_33800.
Step 6: (S)-Malate <=> Oxaloacetate. Reaction R00342 (mdh), as in step 10 of reaction sequence 2.

## Reaction sequence 5
Step 1: Glycine + Lipoylprotein <=> [Protein]-S8-aminomethyldihydrolipoyllysine + CO2 (R03425, EC 1.4.4.2). Catalysed by glycine cleavage system P protein (glycine dehydrogenase): gcvP (DEGR_07520).
Step 2: [Protein]-S8-aminomethyldihydrolipoyllysine + Tetrahydrofolate <=> Dihydrolipoylprotein + 5,10-Methylenetetrahydrofolate + Ammonia (R04125, EC 2.1.2.10). Catalysed by glycine cleavage system T protein (aminomethyltransferase): DEGR_07540.
Step 3: Dihydrolipoylprotein => Lipoylprotein. Dihydrolipoylprotein + NAD+ <=> Lipoylprotein + NADH + H+ (R03815, EC 1.8.1.4). Catalysed by dihydrolipoyl dehydrogenase: DEGR_29860, DEGR_30230.
Step 4: From the substrate of step 2: Glycine + Tetrahydrofolate => Ammonia + 5,10-Methylenetetrahydrofolate. Glycine + Tetrahydrofolate + NAD+ <=> 5,10-Methylenetetrahydrofolate + Ammonia + CO2 + NADH + H+ (R01221, EC 1.4.1.27). Catalysed by glycine cleavage system P protein (glycine dehydrogenase): gcvP; dihydrolipoyl dehydrogenase: DEGR_29860, DEGR_30230; glycine cleavage system T protein (aminomethyltransferase): DEGR_07540; glycine cleavage system H protein: gcvH (DEGR_07530).

## Reaction sequence 6
Step 1: Acetyl-CoA <=> Acetyl phosphate. Acetyl-CoA + Orthophosphate <=> CoA + Acetyl phosphate (R00230, EC 2.3.1.8). Catalysed by phosphate acetyltransferase: pta (DEGR_30430).
Step 2: Acetyl phosphate <=> Acetate. ATP + Acetate <=> ADP + Acetyl phosphate (R00315, EC 2.7.2.1). Catalysed by acetate kinase: ackA (DEGR_30420).

## Reaction sequence 7 (genes listed for only part of it)
Step 1: CO2 + D-Ribulose 1,5-bisphosphate => 3-Phospho-D-glycerate. Reaction R00024. No gene is listed for this step.
Step 2: 3-Phospho-D-glycerate <=> 3-Phospho-D-glyceroyl phosphate. Reaction R01512 (pgk), as in step 7 of reaction sequence 1.
Step 3: 3-Phospho-D-glyceroyl phosphate <=> D-Glyceraldehyde 3-phosphate. Reaction R01061 (DEGR_15630), as in step 6 of reaction sequence 1.
Step 4: D-Glyceraldehyde 3-phosphate <=> Glycerone phosphate. Reaction R01015 (tpiA), as in step 5 of reaction sequence 1.
Step 5: D-Glyceraldehyde 3-phosphate + Glycerone phosphate <=> D-Fructose 1,6-bisphosphate. Reaction R01068 (DEGR_03540), as in step 4 of reaction sequence 1.
Step 6: D-Fructose 1,6-bisphosphate => D-Fructose 6-phosphate. D-Fructose 1,6-bisphosphate + H2O <=> D-Fructose 6-phosphate + Orthophosphate (R00762, EC 3.1.3.11). Catalysed by fructose-1,6-bisphosphatase II: DEGR_05760.
Step 7: D-Fructose 6-phosphate + D-Glyceraldehyde 3-phosphate <=> D-Erythrose 4-phosphate + D-Xylulose 5-phosphate. Reaction R01067 (DEGR_31320), as in step 1 of reaction sequence 3.
Step 8: D-Erythrose 4-phosphate + Glycerone phosphate => Sedoheptulose 1,7-bisphosphate. Sedoheptulose 1,7-bisphosphate <=> Glycerone phosphate + D-Erythrose 4-phosphate (R01829, EC 4.1.2.13). Catalysed by fructose-bisphosphate aldolase, class II: DEGR_03540.
Step 9: From the product of step 7: D-Erythrose 4-phosphate + D-Fructose 6-phosphate <=> Sedoheptulose 7-phosphate + D-Glyceraldehyde 3-phosphate. Reaction R08575 (tal), as in step 2 of reaction sequence 3.
Step 10: From the product of step 8: Sedoheptulose 1,7-bisphosphate => Sedoheptulose 7-phosphate. Reaction R01845. No gene is listed for this step.
Step 11: Sedoheptulose 7-phosphate + D-Glyceraldehyde 3-phosphate <=> D-Ribose 5-phosphate + D-Xylulose 5-phosphate. Reaction R01641 (DEGR_31320), as in step 3 of reaction sequence 3.
Step 12: D-Ribose 5-phosphate <=> D-Ribulose 5-phosphate. Reaction R01056 (rpiA), as in step 5 of reaction sequence 3.
Step 13: From the product of step 11: D-Xylulose 5-phosphate <=> D-Ribulose 5-phosphate. Reaction R01529 (DEGR_09570), as in step 4 of reaction sequence 3.
Step 14: D-Ribulose 5-phosphate => D-Ribulose 1,5-bisphosphate. Reaction R01523. No gene is listed for this step.

## Reaction sequence 8 (genes listed for only part of it)
Step 1: beta-D-Glucose 6-phosphate => D-Glucono-1,5-lactone 6-phosphate. beta-D-Glucose 6-phosphate + NADP+ <=> D-Glucono-1,5-lactone 6-phosphate + NADPH + H+ (R02736, EC 1.1.1.363, 1.1.1.49). Catalysed by glucose-6-phosphate 1-dehydrogenase: zwf (DEGR_19800). Alternatively: beta-D-Glucose 6-phosphate + NAD+ <=> D-Glucono-1,5-lactone 6-phosphate + NADH + H+ (R10907, EC 1.1.1.363). Catalysed by glucose-6-phosphate 1-dehydrogenase: zwf.
Step 2: D-Glucono-1,5-lactone 6-phosphate => 6-Phospho-D-gluconate. Reaction R02035. No gene is listed for this step.
Step 3: 6-Phospho-D-gluconate => D-Ribulose 5-phosphate. 6-Phospho-D-gluconate + NADP+ <=> D-Ribulose 5-phosphate + CO2 + NADPH + H+ (R01528, EC 1.1.1.44). Catalysed by 6-phosphogluconate dehydrogenase: gnd (DEGR_05350), DEGR_19790. Alternatively: 6-Phospho-D-gluconate + NAD+ <=> D-Ribulose 5-phosphate + CO2 + NADH + H+ (R10221, EC 1.1.1.343). Catalysed by 6-phosphogluconate dehydrogenase: gnd, DEGR_19790.
Step 4: D-Ribulose 5-phosphate <=> D-Xylulose 5-phosphate. Reaction R01529 (DEGR_09570), as in step 4 of reaction sequence 3.
Step 5: From the product of step 3: D-Ribulose 5-phosphate <=> D-Ribose 5-phosphate. Reaction R01056 (rpiA), as in step 5 of reaction sequence 3.
Step 6: D-Ribose 5-phosphate + D-Xylulose 5-phosphate <=> Sedoheptulose 7-phosphate + D-Glyceraldehyde 3-phosphate. Reaction R01641 (DEGR_31320), as in step 3 of reaction sequence 3.
Step 7: Sedoheptulose 7-phosphate + D-Glyceraldehyde 3-phosphate <=> D-Erythrose 4-phosphate + D-Fructose 6-phosphate. Reaction R08575 (tal), as in step 2 of reaction sequence 3.
Step 8: D-Erythrose 4-phosphate + D-Xylulose 5-phosphate <=> D-Fructose 6-phosphate + D-Glyceraldehyde 3-phosphate. Reaction R01067 (DEGR_31320), as in step 1 of reaction sequence 3.
Step 9: D-Fructose 6-phosphate <=> alpha-D-Glucose 6-phosphate. Reaction R13199 (pgi), as in step 2 of reaction sequence 1.
Step 10: alpha-D-Glucose 6-phosphate <=> beta-D-Glucose 6-phosphate (R02739, EC 5.3.1.9). Catalysed by glucose-6-phosphate isomerase: pgi.

## Reaction sequence 9 (genes listed for only part of it)
Step 1: Glycine => L-Serine. 5,10-Methylenetetrahydrofolate + Glycine + H2O <=> Tetrahydrofolate + L-Serine (R00945, EC 2.1.2.1). Catalysed by glycine hydroxymethyltransferase: glyA (DEGR_27780).
Step 2: L-Serine => Hydroxypyruvate. L-Serine + Glyoxylate <=> Hydroxypyruvate + Glycine (R00588, EC 2.6.1.45). Catalysed by alanine-glyoxylate transaminase / serine-glyoxylate transaminase / serine-pyruvate transaminase: DEGR_15890.
Step 3: Hydroxypyruvate => D-Glycerate. Reaction R01388. No gene is listed for this step.
Step 4: D-Glycerate => 2-Phospho-D-glycerate. D-Glycerate + ATP <=> 2-Phospho-D-glycerate + ADP (R08572, EC 2.7.1.165). Catalysed by glycerate 2-kinase: DEGR_19100.
Step 5: 2-Phospho-D-glycerate <=> Phosphoenolpyruvate. Reaction R00658 (eno), as in step 9 of reaction sequence 1.
Step 6: Phosphoenolpyruvate => Oxaloacetate. Orthophosphate + Oxaloacetate <=> H2O + Phosphoenolpyruvate + CO2 (R00345, EC 4.1.1.31). Catalysed by phosphoenolpyruvate carboxylase: ppc (DEGR_07820).
Step 7: Oxaloacetate <=> (S)-Malate. Reaction R00342 (mdh), as in step 10 of reaction sequence 2.
Step 8: (S)-Malate => L-Malyl-CoA. Reaction R01256. No gene is listed for this step.
Step 9: L-Malyl-CoA <=> Glyoxylate. Reaction R00473. No gene is listed for this step.
Step 10: Glyoxylate => Glycine. Reaction R00588 (DEGR_15890), as in step 2 of reaction sequence 9.

## Reaction sequence 10 (genes listed for only part of it)
Step 1: D-Ribulose 1,5-bisphosphate => 2-Phosphoglycolate + 3-Phospho-D-glycerate. Reaction R03140. No gene is listed for this step.
Step 2: 2-Phosphoglycolate => Glycolate. Reaction R01334. No gene is listed for this step.
Step 3: Glycolate + Oxygen => Glyoxylate + Hydrogen peroxide. Reaction R00475. No gene is listed for this step.
Step 4: Hydrogen peroxide => Oxygen. 2 Hydrogen peroxide <=> Oxygen + 2 H2O (R00009, EC 1.11.1.6). Catalysed by catalase: katA (DEGR_06400).
Step 5: From the product of step 3: Glyoxylate + L-Glutamate => 2-Oxoglutarate + Glycine. Glycine + 2-Oxoglutarate <=> Glyoxylate + L-Glutamate (R00372, EC 2.6.1.44). Catalysed by alanine-glyoxylate transaminase / serine-glyoxylate transaminase / serine-pyruvate transaminase: DEGR_15890.
  Alternative to step 5: Glyoxylate => Glycine. L-Alanine + Glyoxylate <=> Pyruvate + Glycine (R00369, EC 2.6.1.44). Catalysed by alanine-glyoxylate transaminase / serine-glyoxylate transaminase / serine-pyruvate transaminase: DEGR_15890.
Step 6: Glycine => L-Serine. Reaction R00945 (glyA), as in step 1 of reaction sequence 9.
Step 7: L-Serine + Glyoxylate => Hydroxypyruvate + Glycine. Reaction R00588 (DEGR_15890), as in step 2 of reaction sequence 9.
Step 8: Hydroxypyruvate => D-Glycerate. Reaction R01388 or R01392. No gene is listed for this step.
Step 9: D-Glycerate => 3-Phospho-D-glycerate. Reaction R01514. No gene is listed for this step.
Step 10: From the product of step 7: Glycine => Ammonia. Reaction R01221 (gcvP, DEGR_29860, DEGR_30230, DEGR_07540, gcvH), as in step 4 of reaction sequence 5.

## Reaction sequence 11 (genes listed for only part of it)
Step 1: Propanoyl-CoA => (S)-Methylmalonyl-CoA. Reaction R01859. No gene is listed for this step.
Step 2: (S)-Methylmalonyl-CoA => (R)-Methylmalonyl-CoA. (R)-Methylmalonyl-CoA <=> (S)-Methylmalonyl-CoA (R02765, EC 5.1.99.1). Catalysed by methylmalonyl-CoA/ethylmalonyl-CoA epimerase: DEGR_17240.
Step 3: (R)-Methylmalonyl-CoA <=> Succinyl-CoA (R00833, EC 5.4.99.2). Catalysed by methylmalonyl-CoA mutase: DEGR_09550; methylmalonyl-CoA mutase, N-terminal domain: DEGR_12580; methylmalonyl-CoA mutase, C-terminal domain: DEGR_07000.

## Further reactions
  Acetyl-CoA => Malonyl-CoA. ATP + Acetyl-CoA + HCO3- <=> ADP + Orthophosphate + Malonyl-CoA (R00742, EC 6.4.1.2). Catalysed by acetyl-CoA carboxylase, biotin carboxylase subunit: DEGR_26270; acetyl-CoA carboxylase carboxyl transferase subunit alpha: accA (DEGR_28910); acetyl-CoA carboxylase carboxyl transferase subunit beta: accD (DEGR_28920); acetyl-CoA carboxylase biotin carboxyl carrier protein: DEGR_26260.
  Crotonoyl-CoA <=> (S)-3-Hydroxybutanoyl-CoA. (S)-3-Hydroxybutanoyl-CoA <=> Crotonoyl-CoA + H2O (R03026, EC 4.2.1.150). Catalysed by short-chain-enoyl-CoA hydratase: DEGR_21100.
  (S)-3-Hydroxybutanoyl-CoA <=> Acetoacetyl-CoA. (S)-3-Hydroxybutanoyl-CoA + NAD+ <=> Acetoacetyl-CoA + NADH + H+ (R01975, EC 1.1.1.35). Catalysed by 3-hydroxyacyl-CoA dehydrogenase: DEGR_12070, DEGR_22960.
  Acetoacetyl-CoA <=> Acetyl-CoA. 2 Acetyl-CoA <=> CoA + Acetoacetyl-CoA (R00238, EC 2.3.1.9). Catalysed by acetyl-CoA C-acetyltransferase: DEGR_08290, DEGR_17860.
  Pyruvate => Phosphoenolpyruvate. ATP + Pyruvate + H2O <=> AMP + Phosphoenolpyruvate + Orthophosphate (R00199, EC 2.7.9.2). Catalysed by pyruvate, water dikinase: ppsA_1 (DEGR_08580), ppsA_2 (DEGR_35840).
  (2S)-Ethylmalonyl-CoA <=> (2R)-Ethylmalonyl-CoA (R09979, EC 5.1.99.1). Catalysed by methylmalonyl-CoA/ethylmalonyl-CoA epimerase: DEGR_17240.
  (S)-Malate <=> Pyruvate. (S)-Malate + NAD+ <=> Pyruvate + CO2 + NADH + H+ (R00214, EC 1.1.1.38). Catalysed by malate dehydrogenase (oxaloacetate-decarboxylating): DEGR_04450, DEGR_33840.
  Acetate => Acetyl-CoA. ATP + Acetate + CoA <=> AMP + Diphosphate + Acetyl-CoA (R00235, EC 6.2.1.1). Catalysed by acetyl-CoA synthetase: DEGR_26090, acsA (DEGR_26300), DEGR_30500.
  10-Formyltetrahydrofolate => 5,10-Methenyltetrahydrofolate. 5,10-Methenyltetrahydrofolate + H2O <=> 10-Formyltetrahydrofolate + H+ (R01655, EC 3.5.4.9). Catalysed by methylenetetrahydrofolate dehydrogenase (NADP+) / methenyltetrahydrofolate cyclohydrolase: folD_1 (DEGR_14970), folD_2 (DEGR_18400).
  5,10-Methenyltetrahydrofolate => 5,10-Methylenetetrahydrofolate. 5,10-Methylenetetrahydrofolate + NADP+ <=> 5,10-Methenyltetrahydrofolate + NADPH (R01220, EC 1.5.1.5). Catalysed by methylenetetrahydrofolate dehydrogenase (NADP+) / methenyltetrahydrofolate cyclohydrolase: folD_1, folD_2.
  3-Oxopropanoate => Acetyl-CoA. 3-Oxopropanoate + CoA + NAD+ <=> Acetyl-CoA + CO2 + NADH + H+ (R00705, EC 1.2.1.18, 1.2.1.27). Catalysed by malonate-semialdehyde dehydrogenase (acetylating) / methylmalonate-semialdehyde dehydrogenase: DEGR_32140.
  3-Oxopropanoate => Acetyl-CoA. 3-Oxopropanoate + CoA + NADP+ <=> Acetyl-CoA + CO2 + NADPH + H+ (R00706, EC 1.2.1.18). Catalysed by malonate-semialdehyde dehydrogenase (acetylating) / methylmalonate-semialdehyde dehydrogenase: DEGR_32140.
  Oxaloacetate => Phosphoenolpyruvate. ATP + Oxaloacetate <=> ADP + Phosphoenolpyruvate + CO2 (R00341, EC 4.1.1.49). Catalysed by phosphoenolpyruvate carboxykinase (ATP): pckA (DEGR_14890).
  3-Phospho-D-glycerate => 3-Phosphonooxypyruvate. 3-Phospho-D-glycerate + NAD+ <=> 3-Phosphonooxypyruvate + NADH + H+ (R01513, EC 1.1.1.95). Catalysed by D-3-phosphoglycerate dehydrogenase / 2-oxoglutarate reductase: DEGR_19450.
  O-Acetyl-L-serine + Hydrogen sulfide => L-Cysteine. O-Acetyl-L-serine + Hydrogen sulfide <=> L-Cysteine + Acetate (R00897, EC 2.5.1.47). Catalysed by cysteine synthase: DEGR_21810.
  D-Ribose 5-phosphate <=> 5-Phospho-alpha-D-ribose 1-diphosphate. ATP + D-Ribose 5-phosphate <=> AMP + 5-Phospho-alpha-D-ribose 1-diphosphate (R01049, EC 2.7.6.1). Catalysed by ribose-phosphate pyrophosphokinase: prs (DEGR_08180).
  2-Oxoglutarate <=> L-Glutamate. L-Glutamate + NADP+ + H2O <=> 2-Oxoglutarate + Ammonia + NADPH + H+ (R00248, EC 1.4.1.3). Catalysed by glutamate dehydrogenase (NAD(P)+): DEGR_03650, DEGR_03660.
  (Z)-But-2-ene-1,2,3-tricarboxylate <=> (2S,3R)-3-Hydroxybutane-1,2,3-tricarboxylate. (2S,3R)-3-Hydroxybutane-1,2,3-tricarboxylate <=> (Z)-But-2-ene-1,2,3-tricarboxylate + H2O (R04425, EC 4.2.1.99). Catalysed by aconitate hydratase A / 2-methylisocitrate dehydratase: acn.
  Pyruvate => Acetyl-CoA. Pyruvate + CoA + NAD+ <=> Acetyl-CoA + CO2 + NADH + H+ (R00209, EC 1.2.1.104). Catalysed by pyruvate dehydrogenase E1 component subunit alpha: DEGR_24910; pyruvate dehydrogenase E1 component subunit beta: DEGR_24920; pyruvate dehydrogenase E1 component: DEGR_04890; dihydrolipoyl dehydrogenase: DEGR_29860, DEGR_30230; pyruvate dehydrogenase E2 component (dihydrolipoyllysine-residue acetyltransferase): DEGR_04900.
  (S)-3-Hydroxybutanoyl-CoA <=> Acetoacetyl-CoA. (S)-3-Hydroxybutanoyl-CoA + NADP+ <=> Acetoacetyl-CoA + NADPH + H+ (R01976, EC 1.1.1.157). Catalysed by 3-hydroxybutyryl-CoA dehydrogenase: hbd (DEGR_17830).
  2-Oxoglutarate => Succinyl-CoA. 2-Oxoglutarate + CoA + NAD+ <=> Succinyl-CoA + CO2 + NADH + H+ (R08549, EC 1.2.1.105). Catalysed by 2-oxoglutarate dehydrogenase E1 component: sucA; dihydrolipoyl dehydrogenase: DEGR_29860, DEGR_30230; 2-oxoglutarate dehydrogenase E2 component (dihydrolipoamide succinyltransferase): DEGR_02850.
  alpha-D-Glucose 6-phosphate <=> beta-D-Fructose 6-phosphate (R02740, EC 5.3.1.9). Catalysed by glucose-6-phosphate isomerase: pgi.
  L-Serine => Ammonia + Pyruvate. L-Serine <=> Pyruvate + Ammonia (R00220, EC 4.3.1.17, 4.3.1.19). Catalysed by L-serine dehydratase: DEGR_13260, DEGR_14540; threonine dehydratase: DEGR_01080, DEGR_01090.
  Formate => CO2. Formate + NAD+ <=> H+ + CO2 + NADH (R00519, EC 1.17.1.9). Catalysed by formate dehydrogenase major subunit: yjgC (DEGR_15460).
  D-Gluconic acid => 6-Phospho-D-gluconate. ATP + D-Gluconic acid <=> ADP + 6-Phospho-D-gluconate (R01737, EC 2.7.1.12). Catalysed by gluconokinase: idnK (DEGR_19890).
  Formaldehyde => Formate. Formaldehyde + NAD+ + H2O <=> Formate + NADH + H+ (R00604, EC 1.2.1.46). Catalysed by glutathione-independent formaldehyde dehydrogenase: fdhA-2 (DEGR_36950).
  D-Glucono-1,5-lactone => D-Gluconic acid. D-Glucono-1,5-lactone + H2O <=> D-Gluconic acid (R01519, EC 3.1.1.17). Catalysed by gluconolactonase: DEGR_02870.

This pathway is Carbon metabolism - Deinococcus grandis.
KEGG pathway dga01200
Class: Pathway map

Carbon metabolism is the most basic aspect of life. This map presents an overall view of central carbon metabolism, where the number of carbons is shown for each compound denoted by a circle, excluding a cofactor (CoA, CoM, THF, or THMPT) that is replaced by an asterisk. The map contains carbon utilization pathways of glycolysis (map00010), pentose phosphate pathway (map00030), and citrate cycle (map00020), and six known carbon fixation pathways (map00710 and map00720) as well as some pathways of methane metabolism (map00680). The six carbon fixation pathways are: (1) reductive pentose phosphate cycle (Calvin cycle) in plants and cyanobacteria that perform oxygenic photosynthesis, (2) reductive citrate cycle in photosynthetic green sulfur bacteria and some chemolithoautotrophs, (3) 3-hydroxypropionate bi-cycle in photosynthetic green nonsulfur bacteria, two variants of 4-hydroxybutyrate pathways in Crenarchaeota called (4) hydroxypropionate-hydroxybutyrate cycle and (5) dicarboxylate-hydroxybutyrate cycle, and (6) reductive acetyl-CoA pathway in methanogenic bacteria.

## Modules complete in this genome
  Citrate cycle, first carbon oxidation, oxaloacetate => 2-oxoglutarate (M00010)
  Citrate cycle, second carbon oxidation, 2-oxoglutarate => oxaloacetate (M00011)
  Glyoxylate cycle (M00012)
  Glycolysis, core module involving three-carbon compounds (M00002)
  PRPP biosynthesis, ribose-5P => PRPP (M00005)
  Glycolysis (Embden-Meyerhof pathway), glucose => pyruvate (M00001)
  Pentose phosphate pathway, non-oxidative phase, fructose-6P => ribose-5P (M00007)
  Citrate cycle (TCA cycle, Krebs cycle) (M00009)
  Glycine cleavage system (M00621)
  Phosphate acetyltransferase-acetate kinase pathway, acetyl-CoA => acetate (M00579)
  CAM (Crassulacean acid metabolism), dark (M00168)
  Pyruvate oxidation, pyruvate => acetyl-CoA (M00307)
